Galactose metabolism in Staphylococcus aureus M0006
Subsystem of AGORA2 Staphylococcus aureus M0006, a genome-scale metabolic model of Staphylococcus aureus M0006, version 2.01. It holds 9 reactions and 6 genes.

1. 6-phospho-beta-galactosidase (6PGALSZ), EC 3.2.1.85
   H2O + Lactose 6-phosphate <-> 6-Phospho-D-galactose + D-glucose  (cytosol)

2. 6-phospho-beta-galactosidase (6PGALSZ2i), EC 3.2.1.85
   H2O + Lactose 6-phosphate <-> 6-Phospho-D-galactose + beta D-glucose  (cytosol)
   Genes: UEU_RS05445
   MetaNetX MNXR59466

3. galactose-6-phosphate isomerase (GAL6PI), EC 5.3.1.26
   6-Phospho-D-galactose <-> D-Tagatose 6-phosphate  (cytosol)
   MetaNetX MNXR55526

4. Galactitol-1-phosphate dehydrogenase (GLTPD), EC 1.1.1.251
   Galactitol 1-phosphate + NAD+ <-> H+ + NADH + D-Tagatose 6-phosphate  (cytosol)
   Genes: UEU_RS09135
   MetaNetX MNXR2713

5. Galactokinase (GALK), EC 2.7.1.6
   ATP + D-Galactose -> ADP + D-galactopyranose 1-phosphate + H+  (cytosol)
   MetaNetX MNXR32659

6. UDPglucose-Hexose-1-Phosphate Uridylyltransferase (UGLT), EC 2.7.7.12
   D-galactopyranose 1-phosphate + UDPglucose <-> D-Glucose 1-phosphate + UDP-D-galactose(2-)  (cytosol)
   KEGG R00955; MetaNetX MNXR105090

7. UTP-Glucose-1-Phosphate Uridylyltransferase (GALU), EC 2.7.7.9
   D-Glucose 1-phosphate + H+ + UTP <-> Diphosphate + UDPglucose  (cytosol)
   Genes: UEU_RS06940
   MetaNetX MNXR69105

8. UDPglucose 4-Epimerase (UDPG4E), EC 5.1.3.2
   UDPglucose <-> UDP-D-galactose(2-)  (cytosol)
   Genes: UEU_RS08540 or UEU_RS08715
   KEGG R00291; MetaNetX MNXR105057

9. Tagatose-bisphosphate aldolase (TGBPA), EC 4.1.2.40
   D-Tagatose 1,6-biphosphate <-> Dihydroxyacetone phosphate + Glyceraldehyde 3-phosphate  (cytosol)
   Genes: UEU_RS05460
   MetaNetX MNXR51075

Genes: UEU_RS05445, UEU_RS06940, UEU_RS09135, UEU_RS05460, UEU_RS08540, UEU_RS08715